Butirosin and neomycin biosynthesis in Staphylococcus aureus (strain Mu50 / ATCC 700699)
Subsystem of Path2Models BMID000000141501, a genome-scale metabolic model of Staphylococcus aureus (strain Mu50 / ATCC 700699). It holds 3 reactions and 2 genes.
The model assigns no subsystems; reactions are grouped by the KEGG pathway of their KEGG reaction, so a group may be only a fragment of its pathway. Arrows are two-way because the pipeline did not curate directions.

1. ATP:D-glucose 6-phosphotransferase (MNXR2720_i), EC 2.7.1.1, 2.7.1.2
   H(+) + beta-D-glucose 6-phosphate(2-) + ADP ⇌ ATP + D-glucopyranose  (intracellular)
   Genes: SAV1547

2. FMNH2:NADP+ oxidoreductase (MNXR55424_i), EC 1.5.1.-, 1.5.1.29, 1.5.1.38, 1.5.1.39
   2 H(+) + flavin mononucleotide + NADPH ⇌ FMNH2 + NADP(+)  (intracellular)
   Genes: SAV0340

3. FMNH2:NAD+ oxidoreductase (MNXR55427_i), EC 1.5.1.-, 1.5.1.29, 1.5.1.39, 1.5.1.41, 1.5.1.42
   2 H(+) + NADH(2-) + flavin mononucleotide ⇌ FMNH2 + NAD(+)  (intracellular)
   Genes: SAV0340

Genes: SAV1547, SAV0340